EMBL GEMs Sphingobium amiense NBRC 102518: Membrane Lipid Metabolism
Organism: Sphingobium amiense NBRC 102518
56 reactions and 34 genes.
The model file names no subsystems; reactions are grouped by the subsystem or pathway that their identifiers have in BiGG, VMH, KEGG or MetaCyc, so a group may be only a fragment of its pathway.

reaction | equation | compartment | EC | gene rule | PMID
Acyl-CoA dehydrogenase (butanoyl-CoA) | Butanoyl-CoA + FAD ⇌ Crotonoyl-CoA + FADH2 | cytosol | 1.3.99.3 | WP_066695826.1 or WP_066695833.1 or WP_066696126.1 or WP_066700275.1 or WP_066700704.1 | -
3-hydroxyacyl-CoA dehydratase (3-hydroxybutanoyl-CoA) | (S)-3-Hydroxybutanoyl-CoA ⇌ Crotonoyl-CoA + H2O | cytosol | 4.2.1.55 | WP_066699706.1 or WP_066700254.1 or WP_066700702.1 or WP_066700811.1 or WP_066701195.1 or WP_083952401.1 | -
Acyl-CoA dehydrogenase (hexanoyl-CoA) | FAD + Hexanoyl-CoA (n-C6:0CoA) ⇌ FADH2 + Trans-Hex-2-enoyl-CoA | cytosol | 1.3.99.3 | WP_066695826.1 or WP_066695833.1 or WP_066696126.1 or WP_066700275.1 or WP_066700704.1 | -
3-hydroxyacyl-CoA dehydratase (3-hydroxyhexanoyl-CoA) | (S)-3-Hydroxyhexanoyl-CoA ⇌ H2O + Trans-Hex-2-enoyl-CoA | cytosol | 4.2.1.74 | WP_066699706.1 or WP_066700702.1 or WP_066700811.1 or WP_066701195.1 or WP_083952401.1 | -
Acyl-CoA dehydrogenase (octanoyl-CoA) | FAD + Octanoyl-CoA (n-C8:0CoA) ⇌ FADH2 + Trans-Oct-2-enoyl-CoA | cytosol | 1.3.99.3 | WP_066695826.1 or WP_066695833.1 or WP_066696126.1 or WP_066700275.1 or WP_066700704.1 | -
3-hydroxyacyl-CoA dehydratase (3-hydroxyoctanoyl-CoA) | (S)-3-Hydroxyoctanoyl-CoA ⇌ H2O + Trans-Oct-2-enoyl-CoA | cytosol | 4.2.1.74 | WP_066699706.1 or WP_066700702.1 or WP_066700811.1 or WP_066701195.1 or WP_083952401.1 | -
Acyl-CoA dehydrogenase (dodecanoyl-CoA) | Dodecanoyl-CoA (n-C12:0CoA) + FAD → Trans-Dodec-2-enoyl-CoA + FADH2 | cytosol | 1.3.99.3 | WP_066695826.1 or WP_066695833.1 or WP_066696126.1 or WP_066700275.1 or WP_066700704.1 | -
3-hydroxyacyl-CoA dehydratase (3-hydroxydodecanoyl-CoA) | (S)-3-Hydroxydodecanoyl-CoA ⇌ Trans-Dodec-2-enoyl-CoA + H2O | cytosol | 4.2.1.74 | WP_066699706.1 or WP_066700702.1 or WP_066700811.1 or WP_066701195.1 or WP_083952401.1 | -
Acyl-CoA dehydrogenase (tetradecanoyl-CoA) | FAD + Tetradecanoyl-CoA (n-C14:0CoA) ⇌ FADH2 + Trans-Tetradec-2-enoyl-CoA | cytosol | 1.3.99.3 | WP_066695826.1 or WP_066695833.1 or WP_066696126.1 or WP_066700275.1 or WP_066700704.1 | -
3-cis-2-trans-enoyl-CoA isomerase | Tetradecenoyl-CoA (n-C14:1CoA) ⇌ Trans-Tetradec-2-enoyl-CoA | cytosol | 5.3.3.8 | WP_066699706.1 or WP_066700296.1 or WP_066700811.1 or WP_066701195.1 | -
3-hydroxyacyl-CoA dehydratase (3-hydroxytetradecanoyl-CoA) | (S)-3-Hydroxytetradecanoyl-CoA ⇌ H2O + Trans-Tetradec-2-enoyl-CoA | cytosol | 4.2.1.74 | WP_066699706.1 or WP_066700702.1 or WP_066700811.1 or WP_066701195.1 or WP_083952401.1 | -
Acyl-CoA dehydrogenase (octadecanoyl-CoA) | FAD + Stearoyl-CoA (n-C18:0CoA) ⇌ FADH2 + Trans-Octadec-2-enoyl-CoA | cytosol | - | WP_066695826.1 or WP_066695833.1 or WP_066696126.1 or WP_066700275.1 or WP_066700704.1 | -
3-cis-2-trans-enoyl-CoA isomerase | Octadecenoyl-CoA (n-C18:1CoA) ⇌ Trans-Octadec-2-enoyl-CoA | cytosol | 5.3.3.8 | WP_066699706.1 or WP_066700296.1 or WP_066700811.1 or WP_066701195.1 | -
3-hydroxyacyl-CoA dehydratase (3-hydroxyoctadecanoyl-CoA) | (S)-3-Hydroxyoctadecanoyl-CoA ⇌ H2O + Trans-Octadec-2-enoyl-CoA | cytosol | 4.2.1.134 | WP_066699706.1 or WP_066700811.1 or WP_066701195.1 or WP_083952401.1 | -
3-cis-2-trans-enoyl-CoA isomerase | Hexadecenoyl-CoA (n-C16:1CoA) ⇌ Trans-Hexadec-2-enoyl-CoA | cytosol | 5.3.3.8 | WP_066699706.1 or WP_066700296.1 or WP_066700811.1 or WP_066701195.1 | -
Acyl-CoA dehydrogenase (hexadecanoyl-CoA) | FAD + Palmitoyl-CoA (n-C16:0CoA) ⇌ FADH2 + Trans-Hexadec-2-enoyl-CoA | cytosol | 1.3.99.3 | WP_066695826.1 or WP_066695833.1 or WP_066696126.1 or WP_066700275.1 or WP_066700704.1 | -
3-hydroxyacyl-CoA dehydratase (3-hydroxyhexadecanoyl-CoA) | (S)-3-Hydroxyhexadecanoyl-CoA ⇌ H2O + Trans-Hexadec-2-enoyl-CoA | cytosol | 4.2.1.74 | WP_066699706.1 or WP_066700702.1 or WP_066700811.1 or WP_066701195.1 or WP_083952401.1 | -
Acetyl-CoA C-acetyltransferase | 2 Acetyl-CoA ⇌ Acetoacetyl-CoA + CoA | cytosol | 2.3.1.9 | WP_030090341.1 or WP_037444218.1 or WP_066698948.1 or WP_066700545.1 or WP_066700666.1 or WP_066700932.1 or WP_066701957.1 | -
3-hydroxyacyl-CoA dehydrogenase (acetoacetyl-CoA) | Acetoacetyl-CoA + H+ + NADH ⇌ (S)-3-Hydroxybutanoyl-CoA + NAD+ | cytosol | 1.1.1.35 | WP_066699817.1 | -
3-hydroxyacyl-CoA dehydrogenase (acetoacetyl-CoA) | (S)-3-Hydroxybutanoyl-CoA + NAD+ → Acetoacetyl-CoA + H+ + NADH | cytosol | 1.1.1.35 | WP_066700254.1 or WP_066700296.1 or WP_066700649.1 or WP_083952401.1 | -
3-ketoacyl-CoA thiolase | Acetoacetyl-CoA + CoA → 2 Acetyl-CoA | cytosol | 2.3.1.9 | WP_066700648.1 | -
Acetyl-CoA C-acyltransferase (butanoyl-CoA) (r) | Acetyl-CoA + Butanoyl-CoA ⇌ 3-Oxohexanoyl-CoA + CoA | cytosol | 2.3.1.9 | WP_030090341.1 or WP_037444218.1 or WP_066698948.1 | -
3-hydroxyacyl-CoA dehydrogenase (3-oxohexanoyl-CoA) | 3-Oxohexanoyl-CoA + H+ + NADH ⇌ (S)-3-Hydroxyhexanoyl-CoA + NAD+ | cytosol | 1.1.1.35 | WP_066699817.1 | -
3-hydroxyacyl-CoA dehydrogenase (3-oxohexanoyl-CoA) | (S)-3-Hydroxyhexanoyl-CoA + NAD+ → 3-Oxohexanoyl-CoA + H+ + NADH | cytosol | 1.1.1.35 | WP_066700296.1 or WP_066700649.1 or WP_083952401.1 | -
Acetyl-CoA C-acyltransferase (hexanoyl-CoA) (r) | Acetyl-CoA + Hexanoyl-CoA (n-C6:0CoA) ⇌ 3-Oxooctanoyl-CoA + CoA | cytosol | 2.3.1.9 | WP_030090341.1 or WP_066698948.1 | -
3-hydroxyacyl-CoA dehydrogenase (3-oxooctanoyl-CoA) | 3-Oxooctanoyl-CoA + H+ + NADH ⇌ (S)-3-Hydroxyoctanoyl-CoA + NAD+ | cytosol | 1.1.1.35 | WP_066699817.1 | -
3-hydroxyacyl-CoA dehydrogenase (3-oxooctanoyl-CoA) | (S)-3-Hydroxyoctanoyl-CoA + NAD+ → 3-Oxooctanoyl-CoA + H+ + NADH | cytosol | 1.1.1.35 | WP_066700296.1 or WP_066700649.1 or WP_083952401.1 | -
Acetyl-CoA C-acyltransferase (octanoyl-CoA) (r) | Acetyl-CoA + Octanoyl-CoA (n-C8:0CoA) ⇌ 3-Oxodecanoyl-CoA + CoA | cytosol | 2.3.1.9 | WP_030090341.1 or WP_066698948.1 | -
3-hydroxyacyl-CoA dehydrogenase (3-oxodecanoyl-CoA) | 3-Oxodecanoyl-CoA + H+ + NADH ⇌ (S)-3-Hydroxydecanoyl-CoA + NAD+ | cytosol | 1.1.1.35 | WP_066699817.1 | -
3-hydroxyacyl-CoA dehydratase (3-hydroxydecanoyl-CoA) | (S)-3-Hydroxydecanoyl-CoA ⇌ Trans-Dec-2-enoyl-CoA + H2O | cytosol | 4.2.1.74 | WP_066699706.1 or WP_066700702.1 or WP_066700811.1 or WP_066701195.1 or WP_083952401.1 | -
Acyl-CoA dehydrogenase (decanoyl-CoA) | Decanoyl-CoA (n-C10:0CoA) + FAD ⇌ Trans-Dec-2-enoyl-CoA + FADH2 | cytosol | 1.3.99.3 | WP_066695826.1 or WP_066695833.1 or WP_066696126.1 or WP_066700275.1 or WP_066700704.1 | -
3-hydroxyacyl-CoA dehydrogenase (3-oxodecanoyl-CoA) | (S)-3-Hydroxydecanoyl-CoA + NAD+ → 3-Oxodecanoyl-CoA + H+ + NADH | cytosol | 1.1.1.35 | WP_066700296.1 or WP_066700649.1 or WP_083952401.1 | -
Acetyl-CoA C-acyltransferase (dodecanoyl-CoA) (r) | Acetyl-CoA + Dodecanoyl-CoA (n-C12:0CoA) ⇌ 3-Oxotetradecanoyl-CoA + CoA | cytosol | 2.3.1.9 | WP_030090341.1 or WP_066698948.1 | -
3-hydroxyacyl-CoA dehydrogenase (3-oxotetradecanoyl-CoA) | 3-Oxotetradecanoyl-CoA + H+ + NADH ⇌ (S)-3-Hydroxytetradecanoyl-CoA + NAD+ | cytosol | 1.1.1.35 | WP_066699817.1 | -
3-hydroxyacyl-CoA dehydrogenase (3-oxotetradecanoyl-CoA) | (S)-3-Hydroxytetradecanoyl-CoA + NAD+ → 3-Oxotetradecanoyl-CoA + H+ + NADH | cytosol | 1.1.1.35 | WP_066700296.1 or WP_066700649.1 or WP_083952401.1 | -
Acetyl-CoA C-acyltransferase (tetradecanoyl-CoA) (r) | Acetyl-CoA + Tetradecanoyl-CoA (n-C14:0CoA) ⇌ 3-Oxohexadecanoyl-CoA + CoA | cytosol | 2.3.1.9 | WP_030090341.1 or WP_066698948.1 | -
3-hydroxyacyl-CoA dehydrogenase (3-oxohexadecanoyl-CoA) | 3-Oxohexadecanoyl-CoA + H+ + NADH ⇌ (S)-3-Hydroxyhexadecanoyl-CoA + NAD+ | cytosol | 1.1.1.35 | WP_066699817.1 | -
3-hydroxyacyl-CoA dehydrogenase (3-oxohexadecanoyl-CoA) | (S)-3-Hydroxyhexadecanoyl-CoA + NAD+ → 3-Oxohexadecanoyl-CoA + H+ + NADH | cytosol | 1.1.1.35 | WP_066700296.1 or WP_066700649.1 or WP_083952401.1 | -
Acetyl-CoA acyltransferase (hexadecanoyl-CoA), (r) | 3-Oxooctadecanoyl-CoA + CoA ⇌ Acetyl-CoA + Palmitoyl-CoA (n-C16:0CoA) | cytosol | - | WP_030090341.1 or WP_066698948.1 | -
Acetyl-CoA carboxylase | Acetyl-CoA + ATP + Bicarbonate → ADP + H+ + Malonyl-CoA + Phosphate | cytosol | 6.4.1.2 | WP_066699660.1 and WP_066701347.1 and WP_066703661.1 and WP_066703664.1 | -
Malonyl-CoA-ACP transacylase | Acyl carrier protein + Malonyl-CoA ⇌ CoA + Malonyl-[acyl-carrier protein] | cytosol | 2.3.1.86 | WP_066697994.1 | -
Fatty acid biosynthesis (n-C12:0) | Acetoacetyl-ACP + 14 H+ + 4 Malonyl-[acyl-carrier protein] + 10 NADPH → 4 Acyl carrier protein + 4 CO2 + Dodecanoyl-ACP (n-C12:0ACP) + 5 H2O + 10 NADP+ | cytosol | - | WP_037444209.1 and WP_066697981.1 and WP_066697992.1 and WP_066699672.1 | -
Acetyl-CoA ACP transacylase | Acyl carrier protein + Acetyl-CoA ⇌ Acetyl-ACP + CoA | cytosol | 2.3.1.86 | WP_066697981.1 or WP_066699986.1 or (WP_006950224.1 and WP_066699986.1) | -
Beta-ketoacyl-ACP synthase | Acetyl-ACP + H+ + Malonyl-[acyl-carrier protein] → Acyl carrier protein + Acetoacetyl-ACP + CO2 | cytosol | 2.3.1.86 | WP_066697981.1 or WP_066699986.1 | -
Fatty acid biosynthesis (n-C14:0) | Acetoacetyl-ACP + 17 H+ + 5 Malonyl-[acyl-carrier protein] + 12 NADPH → 5 Acyl carrier protein + 5 CO2 + 6 H2O + Myristoyl-ACP (n-C14:0ACP) + 12 NADP+ | cytosol | - | WP_037444209.1 and WP_066697981.1 and WP_066697992.1 and WP_066699672.1 | -
Fatty acid biosynthesis (n-C16:0) | Acetoacetyl-ACP + 20 H+ + 6 Malonyl-[acyl-carrier protein] + 14 NADPH → 6 Acyl carrier protein + 6 CO2 + 7 H2O + 14 NADP+ + Palmitoyl-ACP (n-C16:0ACP) | cytosol | - | WP_037444209.1 and WP_066697981.1 and WP_066697992.1 and WP_066699672.1 | -
3-hydroxy-myristoyl-ACP synthesis | Dodecanoyl-ACP (n-C12:0ACP) + 2 H+ + Malonyl-[acyl-carrier protein] + NADPH → (R)-3-Hydroxytetradecanoyl-[acyl-carrier protein] + Acyl carrier protein + CO2 + NADP+ | cytosol | - | WP_066697981.1 and WP_066697992.1 | -
Beta-ketoacyl-ACP synthase (2) | Acetyl-CoA + H+ + Malonyl-[acyl-carrier protein] → Acetoacetyl-ACP + CO2 + CoA | cytosol | 2.3.1.180 | WP_066697981.1 or WP_066699986.1 | -
Malonyl-ACP decarboxylase | H+ + Malonyl-[acyl-carrier protein] → Acetyl-ACP + CO2 | cytosol | 4.1.1.87 | WP_066697981.1 or WP_066699986.1 | -
Acetyl-CoA C-acyltransferase (decanoyl-CoA) (r) | 3-Oxododecanoyl-CoA + CoA → Acetyl-CoA + Decanoyl-CoA (n-C10:0CoA) | cytosol | 2.3.1.9 | WP_030090341.1 or WP_066698948.1 | -
CDP-Diacylglycerol pyrophostatase (Ecoli) | H2O + 0.02 CDPdiacylglycerol (E coli) → CMP + 2 H+ + 0.02 Phosphatidate (E.coli) | cytosol | - | - | -
CDP-Diacylglycerol synthetase (Ecoli) | CTP + H+ + 0.02 Phosphatidate (E.coli) ⇌ Diphosphate + 0.02 CDPdiacylglycerol (E coli) | cytosol | - | WP_066699680.1 | -
3-hydroxyacyl-CoA dehydrogenase (3-oxododecanoyl-CoA) | 3-Oxododecanoyl-CoA + H+ + NADH ⇌ (S)-3-Hydroxydodecanoyl-CoA + NAD+ | cytosol | 1.1.1.35 | WP_066699817.1 | -
3-hydroxyacyl-CoA dehydrogenase (3-oxododecanoyl-CoA) | (S)-3-Hydroxydodecanoyl-CoA + NAD+ → 3-Oxododecanoyl-CoA + H+ + NADH | cytosol | 1.1.1.35 | WP_066700296.1 or WP_066700649.1 or WP_083952401.1 | -
3-hydroxyacyl-CoA dehydrogenase (3-oxooctadecanoyl-CoA), peroxisomal | 3-Oxooctadecanoyl-CoA + H+ + NADH ⇌ (S)-3-Hydroxyoctadecanoyl-CoA + NAD+ | cytosol | 1.1.1.35 | WP_066699817.1 | -
3-hydroxyacyl-CoA dehydrogenase (3-oxooctadecanoyl-CoA) | (S)-3-Hydroxyoctadecanoyl-CoA + NAD+ → 3-Oxooctadecanoyl-CoA + H+ + NADH | cytosol | 1.1.1.35 | WP_066700296.1 or WP_083952401.1 | -